Pathway: Metabolic pathways - Seohaeicola saemankumensis ac14 (part 1 of 2)
KEGG pathway ssak01100
Organism: Seohaeicola saemankumensis ac14
Projected from a reference pathway through KEGG orthologs, so not all of it need apply to this organism.
Only part of this genome's gene assignments is listed here.
Class: Pathway map

UDP-MurNAc biosynthesis, Fru-6P => UDP-MurNAc (module M00995, complete in this genome)
1. D-Fructose 6-phosphate <=> D-Glucosamine 6-phosphate. Reaction R00768.
2. D-Glucosamine 6-phosphate <=> alpha-D-Glucosamine 1-phosphate. Reaction R02060.
3. alpha-D-Glucosamine 1-phosphate <=> N-Acetyl-alpha-D-glucosamine 1-phosphate. Acetyl-CoA + alpha-D-Glucosamine 1-phosphate <=> CoA + N-Acetyl-alpha-D-glucosamine 1-phosphate (R05332, EC 2.3.1.157). Catalysed by bifunctional UDP-N-acetylglucosamine pyrophosphorylase / glucosamine-1-phosphate N-acetyltransferase: glmU (ABWH93_02955).
4. N-Acetyl-alpha-D-glucosamine 1-phosphate <=> UDP-N-acetyl-alpha-D-glucosamine. UTP + N-Acetyl-alpha-D-glucosamine 1-phosphate <=> Diphosphate + UDP-N-acetyl-alpha-D-glucosamine (R00416, EC 2.7.7.23). Catalysed by bifunctional UDP-N-acetylglucosamine pyrophosphorylase / glucosamine-1-phosphate N-acetyltransferase: glmU.
5. UDP-N-acetyl-alpha-D-glucosamine <=> UDP-N-acetyl-3-(1-carboxyvinyl)-D-glucosamine. Phosphoenolpyruvate + UDP-N-acetyl-alpha-D-glucosamine <=> UDP-N-acetyl-3-(1-carboxyvinyl)-D-glucosamine + Orthophosphate (R00660, EC 2.5.1.7). Catalysed by UDP-N-acetylglucosamine 1-carboxyvinyltransferase: murA (ABWH93_18110).
6. UDP-N-acetyl-3-(1-carboxyvinyl)-D-glucosamine <=> UDP-N-acetylmuramate. Reaction R03191 or R03192.

Glycine cleavage system (module M00621, partly present)
1. Glycine + Lipoylprotein <=> [Protein]-S8-aminomethyldihydrolipoyllysine + CO2. Reaction R03425.
2. [Protein]-S8-aminomethyldihydrolipoyllysine + Tetrahydrofolate <=> Dihydrolipoylprotein + 5,10-Methylenetetrahydrofolate + Ammonia (R04125, EC 2.1.2.10). Catalysed by glycine cleavage system T protein (aminomethyltransferase): gcvT (ABWH93_07595).
3. Dihydrolipoylprotein <=> Lipoylprotein. Dihydrolipoylprotein + NAD+ <=> Lipoylprotein + NADH + H+ (R03815, EC 1.8.1.4). Catalysed by dihydrolipoyl dehydrogenase: lpdA (ABWH93_08025), lpdA (ABWH93_20300).
4. From the substrate of step 2: Glycine + Tetrahydrofolate <=> Ammonia + 5,10-Methylenetetrahydrofolate. Glycine + Tetrahydrofolate + NAD+ <=> 5,10-Methylenetetrahydrofolate + Ammonia + CO2 + NADH + H+ (R01221, EC 1.4.1.27). Catalysed by dihydrolipoyl dehydrogenase: lpdA; glycine cleavage system T protein (aminomethyltransferase): gcvT.

Ornithine-ammonia cycle (module M00978, partly present)
1. Ammonia <=> L-Glutamine. Reaction R00253.
2. L-Glutamine <=> Carbamoyl phosphate. 2 ATP + L-Glutamine + HCO3- + H2O <=> 2 ADP + Orthophosphate + L-Glutamate + Carbamoyl phosphate (R00575, EC 6.3.5.5). Catalysed by carbamoyl-phosphate synthase large subunit: carB (ABWH93_16375); carbamoyl-phosphate synthase small subunit: carA (ABWH93_19270).
3. Carbamoyl phosphate <=> L-Citrulline. Carbamoyl phosphate + L-Ornithine <=> Orthophosphate + L-Citrulline (R01398, EC 2.1.3.3). Catalysed by ornithine carbamoyltransferase: argF (ABWH93_09145).
4. L-Citrulline <=> N-(L-Arginino)succinate. Reaction R01954.
5. N-(L-Arginino)succinate <=> L-Arginine. N-(L-Arginino)succinate <=> Fumarate + L-Arginine (R01086, EC 4.3.2.1). Catalysed by argininosuccinate lyase: argH (ABWH93_08080).
6. L-Arginine <=> CO2 + Ammonia. Reaction R13308.

Methionine degradation (module M00035, partly present)
1. L-Methionine <=> S-Adenosyl-L-methionine. Orthophosphate + Diphosphate + S-Adenosyl-L-methionine <=> ATP + L-Methionine + H2O (R00177, EC 2.5.1.6). Catalysed by S-adenosylmethionine synthetase: metK (ABWH93_15080).
2. S-Adenosyl-L-methionine <=> S-Adenosyl-L-homocysteine. Reaction R04858.
3. S-Adenosyl-L-homocysteine <=> L-Homocysteine. S-Adenosyl-L-homocysteine + H2O <=> Adenosine + L-Homocysteine (R00192, EC 3.13.2.1). Catalysed by adenosylhomocysteinase: ahcY (ABWH93_10655).
4. L-Serine + L-Homocysteine <=> L-Cystathionine. Reaction R01290.

Further reactions
  Acetyl-[acyl-carrier protein] + Malonyl-[acyl-carrier protein] <=> Acetoacetyl-[acp]. Acetyl-[acyl-carrier protein] + Malonyl-[acyl-carrier protein] <=> Acetoacetyl-[acp] + CO2 + Acyl-carrier protein (R04355, EC 2.3.1.179, 2.3.1.41). Catalysed by 3-oxoacyl-[acyl-carrier-protein] synthase I: fabB (ABWH93_15025); 3-oxoacyl-[acyl-carrier-protein] synthase II: fabF (ABWH93_20075).
  (3R)-3-Hydroxybutanoyl-[acyl-carrier protein] <=> But-2-enoyl-[acyl-carrier protein]. (3R)-3-Hydroxybutanoyl-[acyl-carrier protein] <=> But-2-enoyl-[acyl-carrier protein] + H2O (R04428, EC 4.2.1.59). Catalysed by 3-hydroxyacyl-[acyl-carrier protein] dehydratase / trans-2-decenoyl-[acyl-carrier protein] isomerase: fabA (ABWH93_15020).
  Butyryl-[acp] + Malonyl-[acyl-carrier protein] <=> 3-Oxohexanoyl-[acp]. Butyryl-[acp] + Malonyl-[acyl-carrier protein] <=> 3-Oxohexanoyl-[acp] + CO2 + Acyl-carrier protein (R04952, EC 2.3.1.179, 2.3.1.41). Catalysed by 3-oxoacyl-[acyl-carrier-protein] synthase I: fabB; 3-oxoacyl-[acyl-carrier-protein] synthase II: fabF.
  (3R)-3-Hydroxyhexanoyl-[acyl-carrier protein] <=> trans-Hex-2-enoyl-[acp]. (3R)-3-Hydroxyhexanoyl-[acyl-carrier protein] <=> trans-Hex-2-enoyl-[acp] + H2O (R04954, EC 4.2.1.59). Catalysed by 3-hydroxyacyl-[acyl-carrier protein] dehydratase / trans-2-decenoyl-[acyl-carrier protein] isomerase: fabA.
  Hexanoyl-[acp] + Malonyl-[acyl-carrier protein] <=> 3-Oxooctanoyl-[acp]. Hexanoyl-[acp] + Malonyl-[acyl-carrier protein] <=> 3-Oxooctanoyl-[acp] + CO2 + Acyl-carrier protein (R04957, EC 2.3.1.179, 2.3.1.41). Catalysed by 3-oxoacyl-[acyl-carrier-protein] synthase I: fabB; 3-oxoacyl-[acyl-carrier-protein] synthase II: fabF.
  (3R)-3-Hydroxyoctanoyl-[acyl-carrier protein] <=> trans-Oct-2-enoyl-[acp]. (3R)-3-Hydroxyoctanoyl-[acyl-carrier protein] <=> trans-Oct-2-enoyl-[acp] + H2O (R04537, EC 4.2.1.59). Catalysed by 3-hydroxyacyl-[acyl-carrier protein] dehydratase / trans-2-decenoyl-[acyl-carrier protein] isomerase: fabA.
  Octanoyl-[acp] + Malonyl-[acyl-carrier protein] <=> 3-Oxodecanoyl-[acp]. Octanoyl-[acp] + Malonyl-[acyl-carrier protein] <=> 3-Oxodecanoyl-[acp] + CO2 + Acyl-carrier protein (R04960, EC 2.3.1.179, 2.3.1.41). Catalysed by 3-oxoacyl-[acyl-carrier-protein] synthase I: fabB; 3-oxoacyl-[acyl-carrier-protein] synthase II: fabF.
  (3R)-3-Hydroxydecanoyl-[acyl-carrier protein] <=> trans-Dec-2-enoyl-[acp]. (3R)-3-Hydroxydecanoyl-[acyl-carrier protein] <=> trans-Dec-2-enoyl-[acp] + H2O (R04535, EC 4.2.1.59). Catalysed by 3-hydroxyacyl-[acyl-carrier protein] dehydratase / trans-2-decenoyl-[acyl-carrier protein] isomerase: fabA.
  Decanoyl-[acp] + Malonyl-[acyl-carrier protein] <=> 3-Oxododecanoyl-[acp]. Decanoyl-[acp] + Malonyl-[acyl-carrier protein] <=> 3-Oxododecanoyl-[acp] + CO2 + Acyl-carrier protein (R04963, EC 2.3.1.179, 2.3.1.41). Catalysed by 3-oxoacyl-[acyl-carrier-protein] synthase I: fabB; 3-oxoacyl-[acyl-carrier-protein] synthase II: fabF.
  (3R)-3-Hydroxydodecanoyl-[acyl-carrier protein] <=> trans-Dodec-2-enoyl-[acp]. (3R)-3-Hydroxydodecanoyl-[acyl-carrier protein] <=> trans-Dodec-2-enoyl-[acp] + H2O (R04965, EC 4.2.1.59). Catalysed by 3-hydroxyacyl-[acyl-carrier protein] dehydratase / trans-2-decenoyl-[acyl-carrier protein] isomerase: fabA.
  Dodecanoyl-[acyl-carrier protein] + Malonyl-[acyl-carrier protein] <=> 3-Oxotetradecanoyl-[acp]. Dodecanoyl-[acyl-carrier protein] + Malonyl-[acyl-carrier protein] <=> 3-Oxotetradecanoyl-[acp] + CO2 + Acyl-carrier protein (R04726, EC 2.3.1.179, 2.3.1.41). Catalysed by 3-oxoacyl-[acyl-carrier-protein] synthase I: fabB; 3-oxoacyl-[acyl-carrier-protein] synthase II: fabF.
  (3R)-3-Hydroxytetradecanoyl-[acyl-carrier protein] <=> trans-Tetradec-2-enoyl-[acp]. (3R)-3-Hydroxytetradecanoyl-[acyl-carrier protein] <=> trans-Tetradec-2-enoyl-[acp] + H2O (R04568, EC 4.2.1.59). Catalysed by 3-hydroxyacyl-[acyl-carrier protein] dehydratase / trans-2-decenoyl-[acyl-carrier protein] isomerase: fabA.
  Tetradecanoyl-[acp] + Malonyl-[acyl-carrier protein] <=> 3-Oxohexadecanoyl-[acp]. Tetradecanoyl-[acp] + Malonyl-[acyl-carrier protein] <=> 3-Oxohexadecanoyl-[acp] + CO2 + Acyl-carrier protein (R04968, EC 2.3.1.179, 2.3.1.41). Catalysed by 3-oxoacyl-[acyl-carrier-protein] synthase I: fabB; 3-oxoacyl-[acyl-carrier-protein] synthase II: fabF.
  (3R)-3-Hydroxypalmitoyl-[acyl-carrier protein] <=> trans-Hexadec-2-enoyl-[acp]. (3R)-3-Hydroxypalmitoyl-[acyl-carrier protein] <=> trans-Hexadec-2-enoyl-[acp] + H2O (R04544, EC 4.2.1.59). Catalysed by 3-hydroxyacyl-[acyl-carrier protein] dehydratase / trans-2-decenoyl-[acyl-carrier protein] isomerase: fabA.
  Acetyl-CoA <=> Malonyl-CoA. ATP + Acetyl-CoA + HCO3- <=> ADP + Orthophosphate + Malonyl-CoA (R00742, EC 6.4.1.2). Catalysed by acetyl-CoA carboxylase, biotin carboxylase subunit: accC (ABWH93_19420); acetyl-CoA carboxylase carboxyl transferase subunit beta: accD (ABWH93_13405).
  Propenoyl-CoA <=> Propanoyl-CoA. Propanoyl-CoA + NADP+ <=> Propenoyl-CoA + NADPH + H+ (R00919, EC 1.3.1.-). Catalysed by acrylyl-CoA reductase (NADPH): acuI (ABWH93_01500).
  (R)-Methylmalonyl-CoA <=> Succinyl-CoA (R00833, EC 5.4.99.2). Catalysed by methylmalonyl-CoA mutase: scpA (ABWH93_04635).
  Fumarate <=> (S)-Malate. (S)-Malate <=> Fumarate + H2O (R01082, EC 4.2.1.2). Catalysed by fumarate hydratase, class II: fumC (ABWH93_01535).
  Succinate <=> Succinyl-CoA. ATP + Succinate + CoA <=> ADP + Orthophosphate + Succinyl-CoA (R00405, EC 6.2.1.5). Catalysed by succinyl-CoA synthetase alpha subunit: sucD (ABWH93_08000); succinyl-CoA synthetase beta subunit: sucC (ABWH93_07995).
  2-Oxoglutarate <=> L-Glutamate. L-Glutamate + NADP+ + H2O <=> 2-Oxoglutarate + Ammonia + NADPH + H+ (R00248, EC 1.4.1.13). Catalysed by glutamate synthase (NADPH) large chain: gltB (ABWH93_11155).
  D-Ribose 5-phosphate <=> D-Ribulose 5-phosphate (R01056, EC 5.3.1.6). Catalysed by ribose 5-phosphate isomerase A: rpiA (ABWH93_19000).
  5-Phospho-alpha-D-ribose 1-diphosphate + L-Glutamine <=> 5-Phosphoribosylamine. 5-Phosphoribosylamine + Diphosphate + L-Glutamate <=> L-Glutamine + 5-Phospho-alpha-D-ribose 1-diphosphate + H2O (R01072, EC 2.4.2.14). Catalysed by amidophosphoribosyltransferase: purF (ABWH93_02680).
  5'-Phosphoribosyl-N-formylglycinamide <=> 2-(Formamido)-N1-(5'-phosphoribosyl)acetamidine. ATP + 5'-Phosphoribosyl-N-formylglycinamide + L-Glutamine + H2O <=> ADP + Orthophosphate + 2-(Formamido)-N1-(5'-phosphoribosyl)acetamidine + L-Glutamate (R04463, EC 6.3.5.3). Catalysed by phosphoribosylformylglycinamidine synthase subunit PurL: purL (ABWH93_20430).
  2-(Formamido)-N1-(5'-phosphoribosyl)acetamidine <=> Aminoimidazole ribotide. ATP + 2-(Formamido)-N1-(5'-phosphoribosyl)acetamidine <=> ADP + Orthophosphate + Aminoimidazole ribotide (R04208, EC 6.3.3.1). Catalysed by phosphoribosylformylglycinamidine cyclo-ligase: purM (ABWH93_01640).
  1-(5'-Phosphoribosyl)-5-amino-4-(N-succinocarboxamide)-imidazole <=> 1-(5'-Phosphoribosyl)-5-amino-4-imidazolecarboxamide. 1-(5'-Phosphoribosyl)-5-amino-4-(N-succinocarboxamide)-imidazole <=> Fumarate + 1-(5'-Phosphoribosyl)-5-amino-4-imidazolecarboxamide (R04559, EC 4.3.2.2). Catalysed by adenylosuccinate lyase: purB (ABWH93_19935).
  Pyruvate <=> (S)-2-Acetolactate. (S)-2-Acetolactate + CO2 <=> 2 Pyruvate (R00226, EC 2.2.1.6). Catalysed by acetolactate synthase I/III small subunit: ilvN (ABWH93_02255).
  2-Oxobutanoate <=> (S)-2-Aceto-2-hydroxybutanoate. Pyruvate + 2-Oxobutanoate <=> (S)-2-Aceto-2-hydroxybutanoate + CO2 (R08648, EC 2.2.1.6). Catalysed by acetolactate synthase I/III small subunit: ilvN.
  Phosphoenolpyruvate <=> Pyruvate. ATP + Pyruvate <=> ADP + Phosphoenolpyruvate (R00200, EC 2.7.1.40). Catalysed by pyruvate kinase: pyk (ABWH93_13525).
  Hydrogenobyrinate a,c diamide <=> Cob(II)yrinate a,c diamide. Hydrogenobyrinate a,c diamide + Cobalt ion + ATP + H2O <=> Cob(II)yrinate a,c diamide + Orthophosphate + ADP + H+ (R05227, EC 6.6.1.2). Catalysed by cobaltochelatase CobT: cobT (ABWH93_03175).
  L-Histidinol <=> L-Histidinal. L-Histidinol + NAD+ <=> L-Histidinal + NADH + H+ (R03012, EC 1.1.1.23). Catalysed by histidinol dehydrogenase: hisD (ABWH93_18120).
  L-Histidinal <=> L-Histidine. L-Histidinal + H2O + NAD+ <=> L-Histidine + NADH + H+ (R01163, EC 1.1.1.23). Catalysed by histidinol dehydrogenase: hisD.
  UDP-2,3-bis(3-hydroxytetradecanoyl)glucosamine + Lipid X <=> Lipid A disaccharide. UDP-2,3-bis(3-hydroxytetradecanoyl)glucosamine + Lipid X <=> UDP + Lipid A disaccharide (R04606, EC 2.4.1.182). Catalysed by lipid-A-disaccharide synthase: lpxB (ABWH93_00705).
  Lipid A disaccharide <=> 2,3,2'3'-Tetrakis(3-hydroxytetradecanoyl)-D-glucosaminyl-1,6-beta-D-glucosamine 1,4'-bisphosphate. ATP + Lipid A disaccharide <=> ADP + 2,3,2'3'-Tetrakis(3-hydroxytetradecanoyl)-D-glucosaminyl-1,6-beta-D-glucosamine 1,4'-bisphosphate (R04657, EC 2.7.1.130). Catalysed by tetraacyldisaccharide 4'-kinase: lpxK (ABWH93_09755).
  L-Glutamate <=> L-Glutamyl-tRNA(Glu). tRNA(Glu) + L-Glutamate + ATP <=> L-Glutamyl-tRNA(Glu) + Diphosphate + AMP (R05578, EC 6.1.1.17). Catalysed by glutamyl-tRNA synthetase: gltX (ABWH93_07610), gltX (ABWH93_20500).
  Uroporphyrinogen III <=> Coproporphyrinogen III. Uroporphyrinogen III <=> Coproporphyrinogen III + 4 CO2 (R03197, EC 4.1.1.37). Catalysed by uroporphyrinogen decarboxylase: hemE (ABWH93_13875).
  Coproporphyrinogen III <=> Protoporphyrinogen IX. Coproporphyrinogen III + Oxygen <=> Protoporphyrinogen IX + 2 CO2 + 2 H2O (R03220, EC 1.3.3.3). Catalysed by coproporphyrinogen III oxidase: hemF (ABWH93_13870).
  Malonyl-[acp] methyl ester <=> 3-Ketoglutaryl-[acp] methyl ester. Malonyl-[acp] methyl ester + Malonyl-[acyl-carrier protein] <=> 3-Ketoglutaryl-[acp] methyl ester + CO2 + Acyl-carrier protein (R10115, EC 2.3.1.179, 2.3.1.41). Catalysed by 3-oxoacyl-[acyl-carrier-protein] synthase I: fabB; 3-oxoacyl-[acyl-carrier-protein] synthase II: fabF.
  Glutaryl-[acp] methyl ester <=> 3-Ketopimeloyl-[acp] methyl ester. Glutaryl-[acp] methyl ester + Malonyl-[acyl-carrier protein] <=> 3-Ketopimeloyl-[acp] methyl ester + CO2 + Acyl-carrier protein (R10119, EC 2.3.1.179, 2.3.1.41). Catalysed by 3-oxoacyl-[acyl-carrier-protein] synthase I: fabB; 3-oxoacyl-[acyl-carrier-protein] synthase II: fabF.
  Guanosine <=> alpha-D-Ribose 1-phosphate. Guanosine + Orthophosphate <=> Guanine + alpha-D-Ribose 1-phosphate (R02147, EC 2.4.2.1). Catalysed by purine-nucleoside phosphorylase: deoD (ABWH93_07925).
  GTP <=> 2,5-Diamino-6-(5-phospho-D-ribosylamino)pyrimidin-4(3H)-one. GTP + 4 H2O <=> Formate + 2,5-Diamino-6-(5-phospho-D-ribosylamino)pyrimidin-4(3H)-one + 2 Orthophosphate (R00425, EC 3.5.4.25). Catalysed by 3,4-dihydroxy 2-butanone 4-phosphate synthase / GTP cyclohydrolase II: ribB (ABWH93_03695).
  D-Ribulose 5-phosphate <=> L-3,4-Dihydroxybutan-2-one 4-phosphate. D-Ribulose 5-phosphate <=> L-3,4-Dihydroxybutan-2-one 4-phosphate + Formate (R07281, EC 4.1.99.12). Catalysed by 3,4-dihydroxy 2-butanone 4-phosphate synthase / GTP cyclohydrolase II: ribB.
  2-Polyprenyl-6-hydroxyphenol <=> 2-Polyprenyl-6-methoxyphenol. 2-Polyprenyl-6-hydroxyphenol + S-Adenosyl-L-methionine <=> 2-Polyprenyl-6-methoxyphenol + S-Adenosyl-L-homocysteine (R08769, EC 2.1.1.222). Catalysed by 2-polyprenyl-6-hydroxyphenyl methylase / 3-demethylubiquinone-9 3-methyltransferase: ubiG (ABWH93_10970).
  3-Demethylubiquinol <=> Ubiquinol. S-Adenosyl-L-methionine + 3-Demethylubiquinol <=> S-Adenosyl-L-homocysteine + Ubiquinol (R12657, EC 2.1.1.64). Catalysed by 2-polyprenyl-6-hydroxyphenyl methylase / 3-demethylubiquinone-9 3-methyltransferase: ubiG.
  (2S,4S)-4-Hydroxy-2,3,4,5-tetrahydrodipicolinate <=> 2,3,4,5-Tetrahydrodipicolinate. 2,3,4,5-Tetrahydrodipicolinate + NAD+ + H2O <=> (2S,4S)-4-Hydroxy-2,3,4,5-tetrahydrodipicolinate + NADH + H+ (R04198, EC 1.17.1.8). Catalysed by 4-hydroxy-tetrahydrodipicolinate reductase: dapB (ABWH93_09530).
  (2S,4S)-4-Hydroxy-2,3,4,5-tetrahydrodipicolinate <=> 2,3,4,5-Tetrahydrodipicolinate. 2,3,4,5-Tetrahydrodipicolinate + NADP+ + H2O <=> (2S,4S)-4-Hydroxy-2,3,4,5-tetrahydrodipicolinate + NADPH + H+ (R04199, EC 1.17.1.8). Catalysed by 4-hydroxy-tetrahydrodipicolinate reductase: dapB.
  2,3,4,5-Tetrahydrodipicolinate <=> N-Succinyl-2-L-amino-6-oxoheptanedioate. Succinyl-CoA + 2,3,4,5-Tetrahydrodipicolinate + H2O <=> CoA + N-Succinyl-2-L-amino-6-oxoheptanedioate (R04365, EC 2.3.1.117). Catalysed by 2,3,4,5-tetrahydropyridine-2,6-dicarboxylate N-succinyltransferase: dapD (ABWH93_09415).
  Enzyme N6-(dihydrolipoyl)lysine <=> Enzyme N6-(lipoyl)lysine. Enzyme N6-(dihydrolipoyl)lysine + NAD+ <=> Enzyme N6-(lipoyl)lysine + NADH + H+ (R07618, EC 1.8.1.4). Catalysed by dihydrolipoyl dehydrogenase: lpdA.
  Oxaloacetate <=> Phosphoenolpyruvate. ATP + Oxaloacetate <=> ADP + Phosphoenolpyruvate + CO2 (R00341, EC 4.1.1.49). Catalysed by phosphoenolpyruvate carboxykinase (ATP): ABWH93_09060.
  2-C-Methyl-D-erythritol 2,4-cyclodiphosphate <=> 1-Hydroxy-2-methyl-2-butenyl 4-diphosphate. 2-C-Methyl-D-erythritol 2,4-cyclodiphosphate + 2 Reduced ferredoxin <=> 1-Hydroxy-2-methyl-2-butenyl 4-diphosphate + H2O + 2 Oxidized ferredoxin (R08689, EC 1.17.7.1). Catalysed by (E)-4-hydroxy-3-methylbut-2-enyl-diphosphate synthase: ispG (ABWH93_02310).
  2-C-Methyl-D-erythritol 2,4-cyclodiphosphate <=> 1-Hydroxy-2-methyl-2-butenyl 4-diphosphate. 1-Hydroxy-2-methyl-2-butenyl 4-diphosphate + H2O + Oxidized flavodoxin <=> 2-C-Methyl-D-erythritol 2,4-cyclodiphosphate + Reduced flavodoxin (R10859, EC 1.17.7.3). Catalysed by (E)-4-hydroxy-3-methylbut-2-enyl-diphosphate synthase: ispG.
  Glycine <=> 5-Aminolevulinate. Succinyl-CoA + Glycine <=> 5-Aminolevulinate + CoA + CO2 (R00830, EC 2.3.1.37). Catalysed by 5-aminolevulinate synthase: hemA (ABWH93_02320), hemA (ABWH93_14300).
  N-Acetyl-L-glutamate <=> N-Acetyl-L-glutamate 5-phosphate. ATP + N-Acetyl-L-glutamate <=> ADP + N-Acetyl-L-glutamate 5-phosphate (R02649, EC 2.7.2.8). Catalysed by acetylglutamate kinase: argB (ABWH93_08685).
  N-Acetyl-L-glutamate 5-phosphate <=> N-Acetyl-L-glutamate 5-semialdehyde. N-Acetyl-L-glutamate 5-semialdehyde + Orthophosphate + NADP+ <=> N-Acetyl-L-glutamate 5-phosphate + NADPH + H+ (R03443, EC 1.2.1.38). Catalysed by N-acetyl-gamma-glutamyl-phosphate reductase: argC (ABWH93_20460).
  Pantetheine 4'-phosphate <=> Dephospho-CoA. ATP + Pantetheine 4'-phosphate <=> Diphosphate + Dephospho-CoA (R03035, EC 2.7.7.3). Catalysed by pantetheine-phosphate adenylyltransferase: coaD (ABWH93_20370).
  2-Dehydro-3-deoxy-D-arabino-heptonate 7-phosphate <=> 3-Dehydroquinate. 2-Dehydro-3-deoxy-D-arabino-heptonate 7-phosphate <=> 3-Dehydroquinate + Orthophosphate (R03083, EC 4.2.3.4). Catalysed by 3-dehydroquinate synthase: aroB (ABWH93_20695).
